blankName (saracardoso/Metabolic_Models): Glycerophospholipid metabolism
Organism: Homo sapiens
94 reactions and 109 genes.

1. MAR00448, EC 2.7.1.30
   ATP + glycerol => ADP + H+ + sn-glycerol-3-phosphate  (mitochondria)
   Genes: GK5 or GK2 or GK or GK3
   Evidence: PMID 6316940

2. MAR00579, EC 2.3.1.15
   sn-glycerol-3-phosphate + acyl-CoA pool => CoA + 1-acylglycerol-3P pool  (mitochondria)
   Genes: GPAM or GPAT3 or GPAT4 or GPAT2
   Evidence: PMID 12573444, 17170135, 17389595

3. MAR00580, EC 2.3.1.51
   1-acylglycerol-3P pool + acyl-CoA pool => CoA + phosphatidate-CL pool  (mitochondria)
   Genes: ABHD5 or AGPAT4 or MBOAT2 or AGPAT5 or AGPAT3 or AGPAT2 or MBOAT1 or LCLAT1 or AGPAT1
   Evidence: PMID 16620771

4. MAR00581, EC 2.7.7.41
   CTP + H+ + phosphatidate-CL pool => CDP-diacylglycerol-CL pool + PPi  (mitochondria)
   Genes: CDS2 or CDS1
   Evidence: PMID 1330695, 9115637

5. MAR00582, EC 2.7.8.5
   CDP-diacylglycerol-CL pool + sn-glycerol-3-phosphate => CMP + H+ + PGP-CL pool  (mitochondria)
   Genes: PGS1
   Evidence: PMID 10799718, 12531542, 566612

6. MAR00584, EC 3.1.3.27
   H2O + PGP-CL pool => PG-CL pool + Pi  (mitochondria)
   Evidence: PMID 10799718, 12531542, 566612

7. MAR00586, EC 2.7.8.-
   CDP-diacylglycerol-CL pool + PG-CL pool => CL pool + CMP + H+  (mitochondria)
   Genes: CRLS1
   Evidence: PMID 10799718, 12531542, 1550861, 566612, 7833797

8. MAR00481, EC 1.1.1.8
   DHAP + H+ + NADH => NAD+ + sn-glycerol-3-phosphate  (peroxisome)
   Genes: GPD1L or GPD1
   Evidence: PMID 17045662, 7772607 Closed in the default model.

9. MAR00589, EC 2.3.1.51
   1-acylglycerol-3P pool + acyl-CoA pool => CoA + phosphatidate-LD-PC pool  (cytosol)
   Genes: ABHD5 or AGPAT4 or MBOAT2 or AGPAT5 or AGPAT3 or AGPAT2 or MBOAT1 or LCLAT1 or AGPAT1
   Evidence: PMID 16620771

10. MAR00597, EC 3.1.3.4
   H2O + phosphatidate-LD-PC pool => 1,2-diacylglycerol-LD-PC pool + Pi  (cytosol)
   Genes: PLPP1 or LPIN2 or PLPPR2 or PLPPR4 or PLPPR3 or LPIN3 or LPIN1 or PLPP2 or PLPP5 or PLPP3 or PLPP4
   Evidence: PMID 8403799, 9370313

11. MAR00625, EC 2.7.8.2
   1,2-diacylglycerol-LD-PC pool + CDP-choline => CMP + H+ + PC-LD pool  (cytosol)
   Genes: CHPT1 or CEPT1
   Evidence: PMID 3029085, 6295501

12. MAR00623, EC 2.7.8.29
   PC-LD pool + serine => choline + PS-LD pool  (cytosol)
   Genes: PTDSS1
   Evidence: PMID 10718344, 10600531

13. MAR00636, EC 2.7.1.32
   ATP + choline => ADP + H+ + phosphocholine  (cytosol)
   Genes: CHKB or CHKA
   Evidence: PMID 11964179, 1618328, 199433, 9370318

14. MAR00638, EC 2.7.7.15
   CTP + H+ + phosphocholine => CDP-choline + PPi  (cytosol)
   Genes: PCYT1B or PCYT1A
   Evidence: PMID 10480912, 2557076, 8385107, 9593753

15. MAR00468, EC 2.7.8.2
   1,2-diacylglycerol-bile-PC pool + CDP-choline => bile-PC pool + CMP + H+  (cytosol)
   Genes: CHPT1 or CEPT1
   Evidence: PMID 3029085, 6295501

16. MAR08424, EC 3.1.3.75
   H2O + phosphocholine => choline + Pi  (cytosol)
   Genes: PHOSPHO1 Closed in the default model.

17. MAR00640, EC 2.3.1.6
   acetyl-CoA + choline => acetylcholine + CoA  (cytosol)
   Genes: CHAT Closed in the default model.

18. MAR00641, EC 3.1.1.7, 3.1.1.8
   acetylcholine + H2O => acetate + choline + H+  (cytosol)
   Genes: ACHE or BCHE Closed in the default model.

19. MAR00627, EC 4.1.1.65
   H+ + PS-LD pool => CO2 + PE-LD pool  (cytosol)
   Genes: PISD

20. MAR00622, EC 2.7.8.29
   PE-LD pool + serine => ethanolamine + PS-LD pool  (cytosol)
   Genes: PTDSS2
   Evidence: PMID 15052332 Closed in the default model.

21. MAR00647, EC 4.3.1.7
   ethanolamine => acetaldehyde + H+ + NH3  (cytosol) Closed in the default model.

22. MAR00648, EC 2.7.1.82
   ATP + ethanolamine => ADP + ethanolamine-phosphate + H+  (cytosol)
   Genes: CHKB or CHKA or ETNK1 or ETNK2
   Evidence: PMID 216713, 9370318

23. MAR00649, EC 3.1.3.75
   ethanolamine-phosphate + H2O => ethanolamine + Pi  (cytosol)
   Genes: PHOSPHO1
   Evidence: PMID 14983068 Closed in the default model.

24. MAR00651, EC 2.7.7.14
   CTP + ethanolamine-phosphate + H+ => CDP-ethanolamine + PPi  (cytosol)
   Genes: PCYT2
   Evidence: PMID 8385107

25. MAR00614, EC 2.7.8.1
   1,2-diacylglycerol-LD-PE pool + CDP-ethanolamine => CMP + H+ + PE-LD pool  (cytosol)
   Genes: CEPT1 or SELENOI
   Evidence: PMID 17132865

26. MAR00642, EC 3.1.4.4
   H2O + PE-LD pool => ethanolamine + H+ + phosphatidate-LD-PE pool  (cytosol)
   Genes: PLD1 or PLD3 or PLD2 or PLD4
   Evidence: PMID 1869526 Closed in the default model.

27. MAR00598, EC 3.1.3.4
   H2O + phosphatidate-LD-PE pool => 1,2-diacylglycerol-LD-PE pool + Pi  (cytosol)
   Genes: PLPP1 or LPIN2 or PLPPR2 or PLPPR4 or PLPPR3 or LPIN3 or LPIN1 or PLPP2 or PLPP5 or PLPP3 or PLPP4
   Evidence: PMID 8403799, 9370313

28. MAR00643, EC 3.1.1.4
   H2O + PE-LD pool => 1-acyl-PE pool + H+ + fatty acid pool  (cytosol)
   Genes: PLA2G10 or PLA2G3 or PLA2G4C or PLA2G4A or PLA2G2D or PLA2G12A or PLA2G5 or PLA2G12B or PLA2G2F or PLA2G4D or PLB1 or PLA2G4F or JMJD7-PLA2G4B or PLA2G1B or PLAAT3 or PLA2G6 or PLA2G2C or PLA2G4E or PLA2G2A or PLA2G2E or PLA2G4B

29. MAR00644, EC 2.3.1.23
   1-acyl-PE pool + acyl-CoA pool => CoA + PE-LD pool  (cytosol)
   Genes: LPCAT2 or LPCAT3 or LPCAT1 or LPCAT4 Closed in the default model.

30. MAR00653, EC 2.1.1.17
   PE-LD pool + SAM => H+ + PE-NME-LD pool + SAH  (cytosol)
   Genes: PEMT

31. MAR00654, EC 2.1.1.17
   PE-NME-LD pool + SAM => H+ + PPE-NME2-LD pool + SAH  (cytosol)
   Genes: PEMT
   Evidence: PMID 12431977

32. MAR00657, EC 2.1.1.17
   PPE-NME2-LD pool + SAM => H+ + PC-LD pool + SAH  (cytosol)
   Genes: PEMT
   Evidence: PMID 12431977

33. MAR00629, EC 3.1.4.4
   H2O + PC-LD pool => choline + H+ + phosphatidate-LD-PC pool  (cytosol)
   Genes: PLD1 or PLD3 or PLD2 or PLD4 or PLD6
   Evidence: PMID 10425394, 10818442, 1869526 Closed in the default model.

34. MAR00630, EC 3.1.1.4
   H2O + PC-LD pool => 2-lysolecithin pool + H+ + fatty acid pool  (cytosol)
   Genes: PLA2G10 or PLA2G3 or PLA2G4C or PLA2G4A or PLA2G2D or PLA2G12A or PLA2G5 or PLA2G12B or PLA2G2F or PLA2G4D or PLB1 or PLA2G4F or JMJD7-PLA2G4B or PLA2G1B or PLAAT3 or PLA2G6 or PLA2G2C or PLA2G4E or PLA2G2A or PLA2G2E or PLA2G4B
   Evidence: PMID 11275266, 14744027, 7356635 Closed in the default model.

35. MAR00632, EC 2.3.1.23
   2-lysolecithin pool + acyl-CoA pool => CoA + PC-LD pool  (cytosol)
   Genes: LPCAT2 or LPCAT3 or LPCAT1 or LPCAT4

36. MAR00634, EC 2.3.1.43
   cholesterol + PC-LD pool => 2-lysolecithin pool + cholesterol-ester pool  (cytosol)
   Genes: LCAT
   Evidence: PMID 4335615, 4340992, 9829992 Closed in the default model.

37. MAR00633, EC 3.1.1.5
   2-lysolecithin pool + H2O => H+ + sn-glycerol-3-PC + fatty acid pool  (cytosol)
   Genes: LYPLA2 or PNPLA6 or PLA2G15 or LGALS13 or CLC or PLA2G4A or LYPLA1 or PNPLA7 or PNPLA8 or PLB1 or ASPG or CLCF1 Closed in the default model.

38. MAR00635, EC 3.1.4.2
   H2O + sn-glycerol-3-PC => choline + H+ + sn-glycerol-3-phosphate  (cytosol)
   Genes: GPCPD1

39. MAR00483, EC 1.1.5.3
   sn-glycerol-3-phosphate [cytosol] + ubiquinone [mitochondria] => DHAP [cytosol] + ubiquinol [mitochondria]
   Genes: GPD2
   Evidence: PMID 11955283, 2115809, 2923620, 3338458, 340460, 8401296, 8549872, 8579375, 9171333, 9244403, 9559543 Closed in the default model.

40. MAR00478, EC 1.1.1.94
   DHAP + H+ + NADPH => NADP+ + sn-glycerol-3-phosphate  (cytosol)
   Genes: GPD1
   Evidence: PMID 16460752 Closed in the default model.

41. MAR00482, EC 1.1.5.3
   FAD + sn-glycerol-3-phosphate => DHAP + FADH2  (cytosol)
   Genes: GPD2 Closed in the default model.

42. MAR00479, EC 1.1.1.8
   DHAP + H+ + NADH => NAD+ + sn-glycerol-3-phosphate  (cytosol)
   Genes: GPD1L or GPD1
   Evidence: PMID 17045662, 7772607 Closed in the default model.

43. Phosphatidyl-CMP: Glycerophosphate Phosphatidyltransferase (MAR01615), EC 2.7.8.11
   sn-glycerol-3-phosphate + CDP-diacylglycerol-CL pool => CMP + H+ + PGP-CL pool  (cytosol)
   Genes: PGS1
   Evidence: PMID 10799718

44. Phosphatidylglycerol Phosphate Phosphatase (Homo Sapiens) (MAR01612), EC 3.1.3.27
   H2O + PGP-CL pool => Pi + PG-CL pool  (cytosol)
   Genes: PTPMT1
   Evidence: PMID 10799718

45. Cardiolipin Synthase (Homo Sapiens) (MAR00129), EC 2.3.1.21
   PG-CL pool + CDP-diacylglycerol-CL pool => CL pool + CMP + H+  (cytosol)
   Genes: CRLS1
   Evidence: PMID 10799718

46. MAR09805, EC 3.1.4.38
   H2O + sn-glycerol-3-PC => glycerol + H+ + phosphocholine  (cytosol)
   Genes: ENPP6 Closed in the default model.

47. MAR00450, EC 2.7.1.30
   ATP + glycerol => ADP + H+ + sn-glycerol-3-phosphate  (cytosol)
   Genes: GK5 or GK2 or GK or GK3
   Evidence: PMID 15845384, 6316940

48. Glycerophosphocholine Phosphodiesterase (MAR09951), EC 3.1.4.2
   H2O + sn-glycerol-3-PC => choline + H+ + Glycerol 2-Phosphate  (cytosol)
   Genes: GPCPD1
   Evidence: PMID 182119, 3829393

49. MAR07597
   alkyl-glycerone-3-phosphate + 2 H+ + NADPH + fatty acid pool => 2-acyl-1-alkyl-sn-glycero-3-phosphate + H2O + NADP+  (cytosol)

50. MAR00645, EC 3.1.1.5
   1-acyl-PE pool + H2O => H+ + sn-glycerol-3-PE + fatty acid pool  (cytosol)
   Genes: LYPLA2 or PNPLA6 or PLA2G15 or LGALS13 or CLC or PLA2G4A or LYPLA1 or PNPLA7 or PNPLA8 or PLB1 or ASPG or CLCF1

51. MAR00646, EC 3.1.4.2
   H2O + sn-glycerol-3-PE => ethanolamine + H+ + sn-glycerol-3-phosphate  (cytosol)
   Genes: GPCPD1

52. MAR00615, EC 2.7.8.1
   1,2-diacylglycerol-LD-PS pool + CDP-ethanolamine => CMP + H+ + PE-PS-LD pool  (cytosol)
   Genes: CEPT1 or SELENOI
   Evidence: PMID 17132865

53. MAR00616, EC 4.1.1.65
   CO2 + PE-PS-LD pool => H+ + PS-LD pool  (cytosol)
   Genes: PISD
   Evidence: PMID 15052332, 6859873, 9211308

54. MAR00660, EC 3.1.4.4
   H2O + PS-LD pool => H+ + phosphatidate-LD-PS pool + serine  (cytosol)
   Genes: PLD1 or PLD3 or PLD2 or PLD4
   Evidence: PMID 11182251

55. MAR00599, EC 3.1.3.4
   H2O + phosphatidate-LD-PS pool => 1,2-diacylglycerol-LD-PS pool + Pi  (cytosol)
   Genes: PLPP1 or LPIN2 or PLPPR2 or PLPPR4 or PLPPR3 or LPIN3 or LPIN1 or PLPP2 or PLPP5 or PLPP3 or PLPP4
   Evidence: PMID 8403799, 9370313

56. MAR04627, EC 2.1.1.103
   ethanolamine-phosphate + SAM => H+ + N-methylethanolamine-phosphate + SAH  (cytosol)
   Genes: CYP27A1
   Evidence: PMID 2403362 Closed in the default model.

57. MAR04838, EC 2.1.1.103
   N-methylethanolamine-phosphate + SAM => 2 H+ + phosphodimethylethanolamine + SAH  (cytosol)
   Genes: CYP27A1
   Evidence: PMID 2403362 Closed in the default model.

58. MAR04839, EC 2.1.1.103
   phosphodimethylethanolamine + SAM => phosphocholine + SAH  (cytosol)
   Genes: CYP27A1
   Evidence: PMID 2403362 Closed in the default model.

59. MAR00590, EC 2.3.1.51
   1-acylglycerol-3P pool + acyl-CoA pool => CoA + phosphatidate-LD-PE pool  (cytosol)
   Genes: ABHD5 or AGPAT4 or MBOAT2 or AGPAT5 or AGPAT3 or AGPAT2 or MBOAT1 or LCLAT1 or AGPAT1
   Evidence: PMID 16620771 Closed in the default model.

60. MAR00591, EC 2.3.1.51
   1-acylglycerol-3P pool + acyl-CoA pool => CoA + phosphatidate-LD-PS pool  (cytosol)
   Genes: ABHD5 or AGPAT4 or MBOAT2 or AGPAT5 or AGPAT3 or AGPAT2 or MBOAT1 or LCLAT1 or AGPAT1
   Evidence: PMID 16620771

61. MAR00592, EC 2.3.1.51
   1-acylglycerol-3P pool + acyl-CoA pool => CoA + phosphatidate-LD-PI pool  (cytosol)
   Genes: ABHD5 or AGPAT4 or MBOAT2 or AGPAT5 or AGPAT3 or AGPAT2 or MBOAT1 or LCLAT1 or AGPAT1
   Evidence: PMID 16620771 Closed in the default model.

62. MAR00600, EC 3.1.3.4
   H2O + phosphatidate-LD-PI pool => 1,2-diacylglycerol-LD-PI pool + Pi  (cytosol)
   Genes: PLPP1 or LPIN2 or PLPPR2 or PLPPR4 or PLPPR3 or LPIN3 or LPIN1 or PLPP2 or PLPP5 or PLPP3 or PLPP4
   Evidence: PMID 8403799, 9370313 Closed in the default model.

63. Phosphatidate Cytidylyltransferase (MAR00121), EC 2.7.7.41
   CTP + H+ + phosphatidate-LD-PI pool => CDP-diacylglycerol-LD-PI pool + PPi  (cytosol)
   Genes: CDS2 or CDS1

64. MAR00607, EC 2.7.7.41
   CDP-diacylglycerol-LD-PI pool + PPi => CTP + H+ + phosphatidate-LD-PI pool  (cytosol)
   Genes: CDS2 or CDS1
   Evidence: PMID 1330695, 9370329 Closed in the default model.

65. MAR00610, EC 2.7.8.11
   CDP-diacylglycerol-LD-PI pool + inositol => CMP + H+ + PI pool  (cytosol)
   Genes: CDIPT
   Evidence: PMID 9370331

66. MAR00593, EC 2.3.1.51
   1-acylglycerol-3P pool + acyl-CoA pool => CoA + phosphatidate-LD-SM pool  (cytosol)
   Genes: ABHD5 or AGPAT4 or MBOAT2 or AGPAT5 or AGPAT3 or AGPAT2 or MBOAT1 or LCLAT1 or AGPAT1
   Evidence: PMID 16620771

67. MAR00601, EC 3.1.3.4
   H2O + phosphatidate-LD-SM pool => 1,2-diacylglycerol-LD-SM pool + Pi  (cytosol)
   Genes: PLPP1 or LPIN2 or PLPPR2 or PLPPR4 or PLPPR3 or LPIN3 or LPIN1 or PLPP2 or PLPP5 or PLPP3 or PLPP4
   Evidence: PMID 8403799, 9370313

68. MAR00594, EC 2.3.1.51
   1-acylglycerol-3P-bile-PC pool + acyl-CoA-bile-PC pool => CoA + phosphatidate-bile-PC pool  (cytosol)
   Genes: ABHD5 or AGPAT4 or MBOAT2 or AGPAT5 or AGPAT3 or AGPAT2 or MBOAT1 or LCLAT1 or AGPAT1
   Evidence: PMID 16620771

69. MAR00602, EC 3.1.3.4
   H2O + phosphatidate-bile-PC pool => 1,2-diacylglycerol-bile-PC pool + Pi  (cytosol)
   Genes: PLPP1 or LPIN2 or PLPPR2 or PLPPR4 or PLPPR3 or LPIN3 or LPIN1 or PLPP2 or PLPP5 or PLPP3 or PLPP4
   Evidence: PMID 15258914, 17463059

70. MAR00613, EC 2.7.8.11
   CDP-diacylglycerol-LD-PI pool + inositol => CMP + H+ + PI pool  (endoplasmic reticulum)
   Genes: CDIPT
   Evidence: PMID 9370331

71. MAR07591, EC 1.1.1.2
   NADP+ + 1-acylglycerol-3P pool <=> acylglycerone-phosphate + H+ + NADPH  (cytosol)
   Genes: AKR1A1
   Evidence: PMID 7669785

72. MAR07594, EC 2.5.1.26
   acylglycerone-phosphate + Hydroxy Alkyl Chain => alkyl-glycerone-3-phosphate + H+ + fatty acid pool  (peroxisome)
   Genes: AGPS

73. MAR07612, EC 3.1.1.47
   2-acetyl-1-alkyl-sn-glycero-3-phosphocholine + H2O => 1-organyl-2-lyso-sn-glycero-3-phosphocholine + acetate + H+  (extracellular)
   Genes: PLA2G7

74. MAR07755, EC 2.7.1.29
   ATP + glycerone => ADP + DHAP + H+  (extracellular)
   Genes: TKFC

75. MAR08362, EC 2.3.1.6
   acetylcholine + CoA => acetyl-CoA + choline  (nucleus)
   Genes: CHAT Closed in the default model.

76. MAR08421, EC 3.1.1.7, 3.1.1.8
   acetylcholine + H2O => acetate + choline + H+  (extracellular)
   Genes: ACHE or BCHE Closed in the default model.

77. MAR08519, EC 3.1.1.47
   2-acetyl-1-alkyl-sn-glycero-3-phosphocholine + H2O => 1-alkyl-2-lysoglycerol-3-phosphocholine + acetate + H+  (extracellular)
   Genes: PLA2G7

78. MAR08522
   1-radyl-2-acyl-sn-glycero-3-phosphocholine + H2O => 1-alkyl-2-lysoglycerol-3-phosphocholine + H+ + fatty acid pool  (cytosol) Closed in the default model.

79. MAR08521
   1-alkyl-2-lysoglycerol-3-phosphocholine + acetyl-CoA => 2-acetyl-1-alkyl-sn-glycero-3-phosphocholine + CoA  (cytosol)
   Genes: LPCAT2 or LPCAT1 or LPCAT4 Closed in the default model.

80. MAR07611, EC 3.1.1.47
   2-acetyl-1-alkyl-sn-glycero-3-phosphocholine + H2O => 1-organyl-2-lyso-sn-glycero-3-phosphocholine + acetate + H+  (cytosol)
   Genes: PAFAH1B1 or PAFAH1B3 or PAFAH2 or ASPG or PAFAH1B2 Closed in the default model.

81. MAR07613, EC 2.3.1.67
   1-organyl-2-lyso-sn-glycero-3-phosphocholine + acetyl-CoA => 2-acetyl-1-alkyl-sn-glycero-3-phosphocholine + CoA  (cytosol)
   Genes: LPCAT2 or LPCAT1

82. MAR08518, EC 3.1.1.47
   2-acetyl-1-alkyl-sn-glycero-3-phosphocholine + H2O => 1-alkyl-2-lysoglycerol-3-phosphocholine + acetate + H+  (cytosol)
   Genes: PAFAH1B1 or PAFAH1B3 or PAFAH2 or ASPG or PAFAH1B2 Closed in the default model.

83. RE3378C (MAR03824), EC 1.14.14.1
   1-alkyl-2-lysoglycerol-3-phosphocholine + H2O => choline + H+ + 1-Alkyl-Sn-Glycerol 3-Phosphate  (cytosol) Closed in the default model.

84. RE3039C (MAR03382)
   acetyl-CoA + 1-Alkyl-Sn-Glycerol 3-Phosphate <=> CoA + 1-Alkyl-2-Acetyl-Sn-Glycerol 3-Phosphate  (cytosol)

85. Alkylacetylglycerophosphatase (MAR03383), EC 3.1.3.59
   H2O + 1-Alkyl-2-Acetyl-Sn-Glycerol 3-Phosphate <=> 1-alkyl-2-acetyl-sn-glycerol + Pi  (cytosol)
   Evidence: PMID 8786821

86. MAR08523, EC 3.1.4.4
   H2O + PC-LD pool => choline + H+ + phosphatidate-LD-PC pool  (Golgi apparatus)
   Genes: PLD1 or PLD3 or PLD2 or PLD4 Closed in the default model.

87. Phosphatidate Cytidylyltransferase (MAR00122), EC 2.7.7.41
   CTP + H+ + phosphatidate-LD-PI pool => PPi + CDP-diacylglycerol-LD-PI pool  (mitochondria)
   Genes: CDS2 or CDS1 Closed in the default model.

88. Diacylglycerol Phosphate Kinase (Homo Sapiens) (MAR00141), EC 2.7.1.107
   1,2-diacylglycerol-LD-TAG pool + ATP => ADP + H+ + phosphatidate-LD-TAG pool  (nucleus)
   Genes: DGKZ or DGKI Closed in the default model.

89. Phosphatidylethanolamine N-Methyltransferase (MAR01606), EC 2.1.1.17
   PE-LD pool + 3 SAM => 3 H+ + PC-LD pool + 3 SAH  (endoplasmic reticulum)
   Genes: PEMT
   Evidence: PMID 9989271

90. MAR08525, EC 3.1.4.4
   H2O + PC-LD pool => choline + H+ + phosphatidate-LD-PC pool  (endoplasmic reticulum)
   Genes: PLD1 or PLD3 or PLD2 or PLD4 Closed in the default model.

91. Phosphatidylserine Decarboxylase (MAR01658), EC 4.1.1.65
   H+ + PS-LD pool => CO2 + PE-LD pool  (mitochondria)
   Genes: PISD
   Evidence: PMID 15052331, 9370338

92. Phosphatidylethanolamine N-Methyltransferase (MAR01603), EC 2.1.1.17
   PE-LD pool + 3 SAM => 3 H+ + 3 SAH + PC-LD pool  (mitochondria)
   Genes: PEMT
   Evidence: PMID 9989271

93. Choline Phosphatase (MAR01586), EC 3.1.4.4
   H2O + PC-LD pool => choline + H+ + phosphatidate-LD-PC pool  (mitochondria)
   Genes: PLD1
   Evidence: PMID 11481335, 8530346 Closed in the default model.

94. Alcohol Dehydrogenase (NADP+) (MAR03354), EC 1.1.1.2
   alkyl-glycerone-3-phosphate + H+ + NADPH => NADP+ + 1-Alkyl-Sn-Glycerol 3-Phosphate  (cytosol)
   Genes: AKR1A1
   Evidence: PMID 3615425